One subsystem of Stanieria-Cyanosphaera (paromita98/RECONSTRUCTION-OF-GENOME-SCALE-METABOLIC-MODEL), a genome-scale metabolic model of Stanieria cyanosphaera: 5 reactions and 1 gene.

reaction | equation | compartment | EC | gene rule | PMID
carotenoid beta-end group lyase (decyclizing) | Lycopene => gamma-Carotene | cytosol | 5.5.1.19 | NC_019748_1_4429279_4427285 | -
carotenoid beta-end group lyase (decyclizing) | gamma-Carotene => beta-Carotene | cytosol | 5.5.1.19 | NC_019748_1_4429279_4427285 | -
carotenoid beta-end group lyase (decyclizing) | delta-Carotene => alpha-Carotene | cytosol | 5.5.1.19 | NC_019748_1_4429279_4427285 | -
carotenoid beta-end group lyase (decyclizing) | Neurosporene => beta-Zeacarotene | cytosol | 5.5.1.19 | NC_019748_1_4429279_4427285 | -
carotenoid beta-end group lyase (decyclizing) | beta-Zeacarotene => 7,8-Dihydro-beta-carotene | cytosol | 5.5.1.19 | NC_019748_1_4429279_4427285 | -

Subsystem: beta-carotene biosynthesis